Published model iJN678: genome-scale metabolic model of Synechocystis sp. PCC 6803

The model has 863 reactions, 795 metabolites and 678 genes. Metabolites by compartment: cytosplasm 680, periplasm 56, extracellular 49, thylakoid 10.
The model file names no subsystems; reactions are grouped by the subsystem or pathway that their identifiers have in BiGG, VMH, KEGG or MetaCyc, so a group may be only a fragment of its pathway.

Subsystems (reactions, genes):
- Reactions with no subsystem: 72, 43
- Cell Envelope Biosynthesis: 70, 33
- Cofactor and Prosthetic Group Biosynthesis: 67, 61
- Exchange and demand reactions: 54, 0
- Transport, Outer Membrane Porin: 43, 0
- Nucleotide Salvage Pathway: 39, 26
- Arginine and proline metabolism: 31, 27
- Transport: 27, 47
- Glycerophospholipid metabolism: 24, 5
- Transport, Inner Membrane: 23, 23
- Glycolysis / Gluconeogenesis: 21, 28
- tRNA charging: 19, 22
- Alternate Carbon Metabolism: 19, 19
- Porphyrin and chlorophyll metabolism: 19, 16
- Purine and Pyrimidine Biosynthesis: 17, 17
- Tyrosine, Tryptophan, and Phenylalanine Metabolism: 17, 23
- Oxidative Phosphorylation: 17, 71
- Valine, leucine, and isoleucine metabolism: 14, 11
- Carotenoid biosynthesis: 13, 5
- Photosynthesis: 12, 83
- Pentose phosphate pathway: 12, 13
- Folate Metabolism: 12, 10
- Inorganic Ion Transport and Metabolism: 11, 34
- Histidine metabolism: 10, 11
- Threonine and Lysine Metabolism: 10, 10
- Sulfolipid Biosynthesis: 10, 2
- Galactolipids metabolism: 8, 1
- Ubiquinone and other pterpenoids biosynthesis: 7, 5
- Citric Acid Cycle: 6, 7
- Glutamate metabolism: 6, 10
- Pyruvate metabolism: 5, 5
- Cysteine Metabolism: 5, 6
- Methionine Metabolism: 5, 3
- Alanine and Aspartate Metabolism: 5, 6
- Glyoxylate and dicarboxylate metabolism: 5, 8
- Fatty acid biosynthesis: 5, 4
- Nitrogen metabolism: 5, 5
- Lipopolysaccharide Biosynthesis / Recycling: 5, 4
- Vitamins and Cofactor Biosynthesis: 4, 2
- Terpenoid backbone biosynthesis: 3, 2
- Fructose and mannose metabolism: 3, 4
- Methylglyoxal Metabolism: 3, 4
- Membrane Lipid Metabolism: 3, 4
- Starch and sucrose metabolism: 3, 3
- Anaplerotic Reactions: 3, 3
- Intracellular demand: 3, 0
- Tyrosine metabolism: 2, 2
- PHB byosynthesis: 2, 3
- Purine metabolism: 2, 2
- Glycine, serine, alanine, and threonine metabolism: 2, 2
- Heme Degradation: 2, 3
- cyanophycin metabolism: 2, 2
- Pyrimidine metabolism: 2, 3
- Riboflavin metabolism: 2, 2
- Central Metabolism: 2, 3
- Galactose metabolism: 2, 0
- Glycine and Serine Metabolism: 2, 2
- Glyoxylate Metabolism: 2, 4
- Glutathione metabolism: 2, 3
- Butanoate metabolism: 2, 3
- NAD Metabolism: 2, 2
- Nucleotides: 2, 2
- Cofactor biosynthesis: Vitamin B12: 2, 3
- Gluconeogenesis: 2, 2
- Vitamin B6 metabolism: 2, 1
- Peptidoglycan biosynthesis: 2, 2
- Polyprenyl Metabolism: 2, 1
- Purine synthesis: 2, 2
- Transport: Thylakoid Membrane: 2, 1
- Glycogen and sucrose metabolism: 2, 2
- Steroid biosynthesis: 2, 1
- Thiamine metabolism: 1, 1
- IMP Biosynthesis: 1, 2
- Tryptophan metabolism: 1, 1
- beta-Alanine metabolism: 1, 1
- ROS Detoxification: 1, 1
- Cofactor and Prosthetic Group Biosynthesis, Porphyrin and Chlorophyll Metabolism: 1, 1
- Nucleotide Metabolism: 1, 1
- Folate biosynthesis: 1, 1
- Cholesterol metabolism: 1, 1
- Heme synthesis: 1, 1
- Glycerolipid metabolism: 1, 1
- Hydrogen production: 1, 5
- Inositol phosphate metabolism: 1, 2
- TCA cycle: 1, 1
- Respiration: 1, 1
- Phenylalanine metabolism: 1, 1
- Calvin cycle/Pentose phosphate pathway: 1, 1
- Tetrahydrobiopterin: 1, 1
- COA SYNTHESIS: 1, 1
- Amino Acid Metabolism: 1, 1
- Pyridoxine Metabolism: 1, 1
- Carbon fixation: 1, 2
- Glycine, serine and threonine metabolism: 1, 1
- Methionine and cysteine metabolism: 1, 1
- Sulfur Cysteine and methionine metabolism: 1, 1
- Vitamin B12 metabolism: 1, 1
- Thiamin Biosynthesis: 1, 2
- Aminosugar metabolism: 1, 1
- Peptidoglycan Metabolism: 1, 1
- UREA CYCLE: 1, 7
- Terpenoid Biosynthesis: 1, 1
- Phylloquinone biosynthesis: 1, 1
- Transport, Outer Membrane: 1, 0
- Transport, ABC system: 1, 5
- Transport, extracellular: 1, 0
- Photorespiration/Glyoxylate Degredation: 1, 1
- Urea cycle/amino group metabolism: 1, 1
- Sterol Metabolism: 1, 1

Biomass reaction Autotrophic Biomass Ecuation: 0.000223 10-Formyltetrahydrofolate [cytosplasm] + 0.000223 5-Methyltetrahydrofolate [cytosplasm] + 0.000279 Acetyl-CoA [cytosplasm] + 0.000223 Adenosylcobalamin [cytosplasm] + 0.39075 L-Alanine [cytosplasm] + 0.000223 S-Adenosyl-L-methionine [cytosplasm] + 0.23195 L-Arginine [cytosplasm] + 0.18658 L-Asparagine [cytosplasm] + 0.23149 L-Aspartate [cytosplasm] + 0.00026324 alpha-Tocopherol [cytosplasm] + 53.4862 ATP [cytosplasm] + 0.0034222 beta-Carotene [cytosplasm] + 1.4478e-05 beta-Tocopherol [cytosplasm] + 0.004512 Calcium [cytosplasm] + 0.021191 Chlorophyll a [cytosplasm] + 0.000223 chorismate [cytosplasm] + 0.0001675 Coenzyme A [cytosplasm] + 0.0030293 Co2+ [cytosplasm] + 0.1241 CTP [cytosplasm] + 0.003008 Cu2+ [cytosplasm] + 0.045834 L-Cysteine [cytosplasm] + 0.026311 dATP [cytosplasm] + 0.024022 dCTP [cytosplasm] + 0.020767 Digalactosyl-diacylglycerol(n-C16) [cytosplasm] + 0.0015338 Digalactosyl-diacylglycerol(n-C16_1) [cytosplasm] + 0.0003552 Digalactosyl-diacylglycerol(n-C18_0) [cytosplasm] + 0.00046418 Digalactosyl-diacylglycerol(n-C18_1) [cytosplasm] + 0.00046418 Digalactosyl-diacylglycerol(n-C18_1) [cytosplasm] + 0.0053017 Digalactosyl-diacylglycerol(n-C18_2) [cytosplasm] + 0.011532 Digalactosyl-diacylglycerol(n-C18_3) [cytosplasm] + 0.00015136 Digalactosyl-diacylglycerol(n-C18_3) [cytosplasm] + 0.00062563 Digalactosyl-diacylglycerol(n-C18_4) [cytosplasm] + 0.024092 dGTP [cytosplasm] + 0.00022376 delta-Tocopherol [cytosplasm] + 0.026402 dTTP [cytosplasm] + 0.0025182 Echinenone [cytosplasm] + 0.0002233 Flavin adenine dinucleotide oxidized [cytosplasm] + 0.006816 Fe2+ [cytosplasm] + 0.006816 Fe3+ [cytosplasm] + 0.0016142 gamma-Carotene [cytosplasm] + 0.25602 L-Glutamine [cytosplasm] + 0.27871 L-Glutamate [cytosplasm] + 0.33982 Glycine [cytosplasm] + 0.21031 Glycogen [cytosplasm] + 0.000223 Reduced glutathione [cytosplasm] + 1.4478e-05 gamma-Tocopherol [cytosplasm] + 0.13259 GTP [cytosplasm] + 48.7499 H2O [cytosplasm] + 0.000223 Heme A [cytosplasm] + 0.000223 Heme O [cytosplasm] + 0.085649 L-Histidine [cytosplasm] + 0.28889 L-Isoleucine [cytosplasm] + 0.1692 potassium [cytosplasm] + 0.52501 L-Leucine [cytosplasm] + 0.025228 Lipid A Disaccharide [cytosplasm] + 0.1926 L-Lysine [cytosplasm] + 3.1267e-05 Malonyl-CoA [cytosplasm] + 0.090279 L-Methionine [cytosplasm] + 0.0075733 magnesium [cytosplasm] + 0.030329 1,2-Diacyl-3-beta-D-galactosyl-sn-glycerol (n-C16) [cytosplasm] + 0.0017653 1,2-Diacyl-3-beta-D-galactosyl-sn-glycerol (n-C16_1) [cytosplasm] + 7.8137e-05 1,2-Diacyl-3-beta-D-galactosyl-sn-glycerol (n-C18_0) [cytosplasm] + 0.00072349 1,2-Diacyl-3-beta-D-galactosyl-sn-glycerol (n-C18_1) [cytosplasm] + 0.00072349 1,2-Diacyl-3-beta-D-galactosyl-sn-glycerol (n-C18_1) [cytosplasm] + 0.0096572 1,2-Diacyl-3-beta-D-galactosyl-sn-glycerol (n-C18_2) [cytosplasm] + 0.014397 1,2-Diacyl-3-beta-D-galactosyl-sn-glycerol (n-C18_3) [cytosplasm] + 7.2349e-05 1,2-Diacyl-3-beta-D-galactosyl-sn-glycerol (n-C18_3) [cytosplasm] + 0.00043409 1,2-Diacyl-3-beta-D-galactosyl-sn-glycerol (n-C18_4) [cytosplasm] + 0.0002233 5,10-Methylenetetrahydrofolate [cytosplasm] + 0.003029 Mn2+ [cytosplasm] + 0.0030293 Molybdate [cytosplasm] + 0.003787 Sodium [cytosplasm] + 0.0017867 Nicotinamide adenine dinucleotide [cytosplasm] + 4.4667e-05 Nicotinamide adenine dinucleotide - reduced [cytosplasm] + 0.00011167 Nicotinamide adenine dinucleotide phosphate [cytosplasm] + 0.000335 Nicotinamide adenine dinucleotide phosphate - reduced [cytosplasm] + 0.01136 Ammonium [cytosplasm] + 0.025228 Peptidoglycan subunit of Synechocystis sp. PCC8603 [periplasm] + 0.0079965 Phosphatidylglycerol (dihexadecanoyl, n-C16_0) [cytosplasm] + 0.00013632 Phosphatidylglycerol (dihexadec-9-enoyl, n-C16_1) [cytosplasm] + 0.00027416 Phosphatidylglycerol (dioctadecanoyl, n-C18_0) [cytosplasm] + 0.00051025 Phosphatidylglycerol (dioctadec-9-enoyl, n-C18_1) [cytosplasm] + 0.00051025 Phosphatidylglycerol (dioctadec-enoyl, n-C18_1) [cytosplasm] + 0.0051823 Phosphatidylglycerol (dioctadec-9-12-dienoyl, n-C18_2) [cytosplasm] + 1e-06 Phosphatidylglycerol (dioctadec-6-9-12-trienoyl, n-C18_3) [cytosplasm] + 0.0012947 Phosphatidylglycerol (dioctadec-9-12-15-trienoyl, n-C18_3) [cytosplasm] + 1e-06 Phosphatidylglycerol (dioctadec-6-9-12-15-tetraenoyl, n-C18_4) [cytosplasm] + 0.18473 L-Phenylalanine [cytosplasm] + 0.00022333 Protoheme [cytosplasm] + 0.0016444 Phylloquinone [cytosplasm] + 0.23611 L-Proline [cytosplasm] + 0.03327 Putrescine [cytosplasm] + 0.00022333 Riboflavin [cytosplasm] + 0.26713 L-Serine [cytosplasm] + 0.003787 Sulfate [cytosplasm] + 0.0067443 Spermidine [cytosplasm] + 0.023887 Sulfoquinovosyldiacylglycerol (n-C16_0) [cytosplasm] + 0.0027596 Sulfoquinovosyldiacylglycerol (n-C16_1) [cytosplasm] + 0.00052434 Sulfoquinovosyldiacylglycerol (n-C18_0) [cytosplasm] + 0.0030684 Sulfoquinovosyldiacylglycerol (n-C18_1) [cytosplasm] + 0.0030684 Sulfoquinovosyldiacylglycerol (n-C18_1) [cytosplasm] + 0.0081564 Sulfoquinovosyldiacylglycerol (n-C18_2) [cytosplasm] + 0.00025246 Sulfoquinovosyldiacylglycerol (n-C18_3) [cytosplasm] + 0.00034956 Sulfoquinovosyldiacylglycerol (n-C18_3) [cytosplasm] + 1e-06 Sulfoquinovosyldiacylglycerol (n-C18_4) [cytosplasm] + 9.8267e-05 Succinyl-CoA [cytosplasm] + 0.00022333 5,6,7,8-Tetrahydrofolate [cytosplasm] + 0.25278 L-Threonine [cytosplasm] + 0.071297 L-Tryptophan [cytosplasm] + 0.13426 L-Tyrosine [cytosplasm] + 5.353e-05 Undecaprenyl diphosphate [cytosplasm] + 0.13735 UTP [cytosplasm] + 0.31019 L-Valine [cytosplasm] + 0.0029056 Zeaxanthin [cytosplasm] + 0.003008 Zinc [cytosplasm] => 53.35 ADP [cytosplasm] + 53.35 H+ [cytosplasm] + 53.3462 Phosphate [cytosplasm] + 0.63107 Diphosphate [cytosplasm]

Biomass reaction Mixotrophic Biomass Ecuation: 0.000223 10-Formyltetrahydrofolate [cytosplasm] + 0.000223 5-Methyltetrahydrofolate [cytosplasm] + 0.000279 Acetyl-CoA [cytosplasm] + 0.000223 Adenosylcobalamin [cytosplasm] + 0.39075 L-Alanine [cytosplasm] + 0.000223 S-Adenosyl-L-methionine [cytosplasm] + 0.23195 L-Arginine [cytosplasm] + 0.18658 L-Asparagine [cytosplasm] + 0.23149 L-Aspartate [cytosplasm] + 0.00026324 alpha-Tocopherol [cytosplasm] + 38.5262 ATP [cytosplasm] + 0.0034222 beta-Carotene [cytosplasm] + 1.4478e-05 beta-Tocopherol [cytosplasm] + 0.004512 Calcium [cytosplasm] + 0.021191 Chlorophyll a [cytosplasm] + 0.000223 chorismate [cytosplasm] + 0.0001675 Coenzyme A [cytosplasm] + 0.0030293 Co2+ [cytosplasm] + 0.1241 CTP [cytosplasm] + 0.003008 Cu2+ [cytosplasm] + 0.045834 L-Cysteine [cytosplasm] + 0.026311 dATP [cytosplasm] + 0.024022 dCTP [cytosplasm] + 0.020767 Digalactosyl-diacylglycerol(n-C16) [cytosplasm] + 0.0015338 Digalactosyl-diacylglycerol(n-C16_1) [cytosplasm] + 0.0003552 Digalactosyl-diacylglycerol(n-C18_0) [cytosplasm] + 0.00046418 Digalactosyl-diacylglycerol(n-C18_1) [cytosplasm] + 0.00046418 Digalactosyl-diacylglycerol(n-C18_1) [cytosplasm] + 0.0053017 Digalactosyl-diacylglycerol(n-C18_2) [cytosplasm] + 0.011532 Digalactosyl-diacylglycerol(n-C18_3) [cytosplasm] + 0.00015136 Digalactosyl-diacylglycerol(n-C18_3) [cytosplasm] + 0.00062563 Digalactosyl-diacylglycerol(n-C18_4) [cytosplasm] + 0.024092 dGTP [cytosplasm] + 0.00022376 delta-Tocopherol [cytosplasm] + 0.026402 dTTP [cytosplasm] + 0.0025182 Echinenone [cytosplasm] + 0.0002233 Flavin adenine dinucleotide oxidized [cytosplasm] + 0.006816 Fe2+ [cytosplasm] + 0.006816 Fe3+ [cytosplasm] + 0.0016142 gamma-Carotene [cytosplasm] + 0.25602 L-Glutamine [cytosplasm] + 0.27871 L-Glutamate [cytosplasm] + 0.33982 Glycine [cytosplasm] + 0.000223 Reduced glutathione [cytosplasm] + 1.4478e-05 gamma-Tocopherol [cytosplasm] + 0.13259 GTP [cytosplasm] + 33.7899 H2O [cytosplasm] + 0.000223 Heme A [cytosplasm] + 0.000223 Heme O [cytosplasm] + 0.085649 L-Histidine [cytosplasm] + 0.28889 L-Isoleucine [cytosplasm] + 0.1692 potassium [cytosplasm] + 0.52501 L-Leucine [cytosplasm] + 0.025228 Lipid A Disaccharide [cytosplasm] + 0.1926 L-Lysine [cytosplasm] + 3.1267e-05 Malonyl-CoA [cytosplasm] + 0.090279 L-Methionine [cytosplasm] + 0.0075733 magnesium [cytosplasm] + 0.030329 1,2-Diacyl-3-beta-D-galactosyl-sn-glycerol (n-C16) [cytosplasm] + 0.0017653 1,2-Diacyl-3-beta-D-galactosyl-sn-glycerol (n-C16_1) [cytosplasm] + 7.8137e-05 1,2-Diacyl-3-beta-D-galactosyl-sn-glycerol (n-C18_0) [cytosplasm] + 0.00072349 1,2-Diacyl-3-beta-D-galactosyl-sn-glycerol (n-C18_1) [cytosplasm] + 0.00072349 1,2-Diacyl-3-beta-D-galactosyl-sn-glycerol (n-C18_1) [cytosplasm] + 0.0096572 1,2-Diacyl-3-beta-D-galactosyl-sn-glycerol (n-C18_2) [cytosplasm] + 0.014397 1,2-Diacyl-3-beta-D-galactosyl-sn-glycerol (n-C18_3) [cytosplasm] + 7.2349e-05 1,2-Diacyl-3-beta-D-galactosyl-sn-glycerol (n-C18_3) [cytosplasm] + 0.00043409 1,2-Diacyl-3-beta-D-galactosyl-sn-glycerol (n-C18_4) [cytosplasm] + 0.0002233 5,10-Methylenetetrahydrofolate [cytosplasm] + 0.003029 Mn2+ [cytosplasm] + 0.0030293 Molybdate [cytosplasm] + 0.003787 Sodium [cytosplasm] + 0.0017867 Nicotinamide adenine dinucleotide [cytosplasm] + 4.4667e-05 Nicotinamide adenine dinucleotide - reduced [cytosplasm] + 0.00011167 Nicotinamide adenine dinucleotide phosphate [cytosplasm] + 0.000335 Nicotinamide adenine dinucleotide phosphate - reduced [cytosplasm] + 0.01136 Ammonium [cytosplasm] + 0.025228 Peptidoglycan subunit of Synechocystis sp. PCC8603 [periplasm] + 0.0079965 Phosphatidylglycerol (dihexadecanoyl, n-C16_0) [cytosplasm] + 0.00013632 Phosphatidylglycerol (dihexadec-9-enoyl, n-C16_1) [cytosplasm] + 0.00027416 Phosphatidylglycerol (dioctadecanoyl, n-C18_0) [cytosplasm] + 0.00051025 Phosphatidylglycerol (dioctadec-9-enoyl, n-C18_1) [cytosplasm] + 0.00051025 Phosphatidylglycerol (dioctadec-enoyl, n-C18_1) [cytosplasm] + 0.0051823 Phosphatidylglycerol (dioctadec-9-12-dienoyl, n-C18_2) [cytosplasm] + 1e-06 Phosphatidylglycerol (dioctadec-6-9-12-trienoyl, n-C18_3) [cytosplasm] + 0.0012947 Phosphatidylglycerol (dioctadec-9-12-15-trienoyl, n-C18_3) [cytosplasm] + 1e-06 Phosphatidylglycerol (dioctadec-6-9-12-15-tetraenoyl, n-C18_4) [cytosplasm] + 0.18473 L-Phenylalanine [cytosplasm] + 0.00022333 Protoheme [cytosplasm] + 0.0016444 Phylloquinone [cytosplasm] + 0.23611 L-Proline [cytosplasm] + 0.03327 Putrescine [cytosplasm] + 0.00022333 Riboflavin [cytosplasm] + 0.26713 L-Serine [cytosplasm] + 0.003787 Sulfate [cytosplasm] + 0.0067443 Spermidine [cytosplasm] + 0.023887 Sulfoquinovosyldiacylglycerol (n-C16_0) [cytosplasm] + 0.0027596 Sulfoquinovosyldiacylglycerol (n-C16_1) [cytosplasm] + 0.00052434 Sulfoquinovosyldiacylglycerol (n-C18_0) [cytosplasm] + 0.0030684 Sulfoquinovosyldiacylglycerol (n-C18_1) [cytosplasm] + 0.0030684 Sulfoquinovosyldiacylglycerol (n-C18_1) [cytosplasm] + 0.0081564 Sulfoquinovosyldiacylglycerol (n-C18_2) [cytosplasm] + 0.00025246 Sulfoquinovosyldiacylglycerol (n-C18_3) [cytosplasm] + 0.00034956 Sulfoquinovosyldiacylglycerol (n-C18_3) [cytosplasm] + 1e-06 Sulfoquinovosyldiacylglycerol (n-C18_4) [cytosplasm] + 9.8267e-05 Succinyl-CoA [cytosplasm] + 0.00022333 5,6,7,8-Tetrahydrofolate [cytosplasm] + 0.25278 L-Threonine [cytosplasm] + 0.071297 L-Tryptophan [cytosplasm] + 0.13426 L-Tyrosine [cytosplasm] + 5.353e-05 Undecaprenyl diphosphate [cytosplasm] + 0.13735 UTP [cytosplasm] + 0.31019 L-Valine [cytosplasm] + 0.0029056 Zeaxanthin [cytosplasm] + 0.003008 Zinc [cytosplasm] => 38.39 ADP [cytosplasm] + 38.39 H+ [cytosplasm] + 38.3862 Phosphate [cytosplasm] + 0.63107 Diphosphate [cytosplasm]